Path2Models BMID000000142787: Aminoacyl-tRNA biosynthesis
Organism: Listeria monocytogenes serotype 4a (strain L99)
24 reactions and 25 genes.
The model assigns no subsystems; reactions are grouped by the KEGG pathway of their KEGG reaction, so a group may be only a fragment of its pathway. Arrows are two-way because the pipeline did not curate directions.

- (6S)-5,6,7,8-tetrahydrofolate + N-formylmethionyl-tRNA(fMet) <=> 10-formyltetrahydrofolate(2-) + Met-tRNA(Met) in the intracellular. 10-Formyltetrahydrofolate:L-methionyl-tRNA N-formyltransferase (EC 2.1.2.9), encoded by lmo4a_1880.
- H(+) + diphosphate(3-) + AMP + Met-tRNA(Met) <=> ATP + L-methionine zwitterion + tRNA(Met) in the intracellular. L-Methionine:tRNAMet ligase (AMP-forming) (EC 6.1.1.10), encoded by lmo4a_0193.
- H(+) + ATP + L-cysteine zwitterion + tRNA(Cys) <=> diphosphate(3-) + AMP + L-cysteinyl-tRNA(Cys) in the intracellular. L-Cysteine:tRNA(Cys) ligase (AMP-forming) (EC 6.1.1.16), encoded by lmo4a_0255.
- H(+) + diphosphate(3-) + AMP + L-isoleucyl-tRNA(Ile) <=> L-isoleucine zwitterion + ATP + tRNA(Ile) in the intracellular. L-Isoleucine:tRNA(Ile) ligase (AMP-forming) (EC 6.1.1.5), encoded by lmo4a_2070.
- H(+) + diphosphate(3-) + AMP + Asn-tRNA(Asn) <=> L-asparagine zwitterion + ATP + tRNA(Asn) in the intracellular. L-Asparagine:tRNA(Asn) ligase (AMP-forming) (EC 6.1.1.22), encoded by lmo4a_1953.
- H(+) + diphosphate(3-) + AMP + L-histidyl-tRNA(His) <=> L-histidine zwitterion + ATP + tRNA(His) in the intracellular. L-Histidine:tRNA(His) ligase (AMP-forming) (EC 6.1.1.21), encoded by lmo4a_1576.
- H(+) + diphosphate(3-) + AMP + L-phenylalanyl-tRNA(Phe) <=> ATP + tRNA(Phe) + L-phenylalanine in the intracellular. L-Phenylalanine:tRNA(Ala) ligase (AMP-forming) (EC 6.1.1.20), encoded by lmo4a_1201 or lmo4a_1202.
- 2 H(+) + diphosphate(3-) + AMP + Arg-tRNA(Arg) <=> ATP + L-argininium(1+) + tRNA(Arg) in the intracellular. L-Arginine:tRNA(Arg) ligase (AMP-forming) (EC 6.1.1.19), encoded by lmo4a_2562.
- H(+) + diphosphate(3-) + AMP + glycyl-tRNA(Gly) <=> glycine + ATP + tRNA(Gly) in the intracellular. glycine:tRNA(Gly) ligase (AMP-forming) (EC 6.1.1.14), encoded by lmo4a_1514 or lmo4a_1515.
- ATP + L-aspartate(1-) + tRNA(Asp) <=> diphosphate(3-) + AMP + L-aspartyl-tRNA(Asn) in the intracellular. L-Aspartate:tRNA(Asp) ligase (AMP-forming) (EC 6.1.1.12, 6.1.1.23), encoded by lmo4a_1575.
- H2O + ATP + L-glutamine zwitterion + L-aspartyl-tRNA(Asn) <=> 2 H(+) + ADP + L-glutamate + Asn-tRNA(Asn) + phosphate in the intracellular. Asp-tRNA(Asn):L-glutamine amido-ligase (ADP-forming) (EC 6.3.5.6), encoded by lmo4a_1809 or lmo4a_1810 or lmo4a_1811.
- H2O + ATP + L-glutamine zwitterion + L-glutamyl-tRNA(Glu) <=> 2 H(+) + ADP + L-glutamate + Gln-tRNA(Gln) + phosphate in the intracellular. Glu-tRNA(Gln):L-glutamine amido-ligase(ADP-forming) (EC 6.3.5.7), encoded by lmo4a_1809 or lmo4a_1810 or lmo4a_1811.
- H(+) + ATP + tRNA(Gln) + L-glutamate <=> diphosphate(3-) + AMP + L-glutamyl-tRNA(Glu) in the intracellular. L-Glutamate:tRNA(Gln) ligase (AMP-forming) (EC 6.1.1.24), encoded by lmo4a_0253.
- ATP + L-glutamate + tRNA(Glu) <=> diphosphate(3-) + AMP + L-glutamyl-tRNA(Glu) in the intracellular. L-glutamate:tRNA(Glu) ligase (AMP-forming) (EC 6.1.1.17, 6.1.1.24), encoded by lmo4a_0253.
- H(+) + diphosphate(3-) + AMP + L-seryl-tRNA(Ser) <=> ATP + L-serine + tRNA(Ser) in the intracellular. L-Serine:tRNA(Ser) ligase (AMP-forming) (EC 6.1.1.11), encoded by lmo4a_2810.
- H(+) + ATP + L-serine + tRNA(Sec) <=> diphosphate(3-) + AMP + L-seryl-tRNA(Sec) in the intracellular. L-serine:tRNASec ligase (AMP-forming) (EC 6.1.1.11), encoded by lmo4a_2810.
- H(+) + diphosphate(3-) + AMP + L-valyl-tRNA(Val) <=> L-valine zwitterion + ATP + tRNA(Val) in the intracellular. L-Valine:tRNAVal ligase (AMP-forming) (EC 6.1.1.9), encoded by lmo4a_1608.
- H(+) + diphosphate(3-) + AMP + Ala-tRNA(Ala) <=> ATP + L-alanine zwitterion + tRNA(Ala) in the intracellular. L-Alanine:tRNA(Ala) ligase (AMP-forming) (EC 6.1.1.7), encoded by lmo4a_1560.
- H(+) + ATP + L-lysinium(1+) + MNXM95609 <=> diphosphate(3-) + AMP + L-lysyl-tRNA(Lys) in the intracellular. L-Lysine:tRNALys ligase (AMP-forming) (EC 6.1.1.6), encoded by lmo4a_0244.
- H(+) + diphosphate(3-) + AMP + Leu-tRNA(Leu) <=> L-leucine zwitterion + ATP + tRNA(Leu) in the intracellular. L-Leucine:tRNA(Leu) ligase (AMP-forming) (EC 6.1.1.4), encoded by lmo4a_1718.
- H(+) + diphosphate(3-) + AMP + L-threonyl-tRNA(Thr) <=> L-threonine zwitterion + ATP + tRNA(Thr) in the intracellular. L-Threonine:tRNA(Thr) ligase (AMP-forming) (EC 6.1.1.3), encoded by lmo4a_1615.
- H(+) + diphosphate(3-) + AMP + L-tryptophyl-tRNA(Trp) <=> ATP + tRNA(Trp) + L-tryptophan zwitterion in the intracellular. L-Tryptophan -tRNA(Trp) ligase (AMP-forming) (EC 6.1.1.2), encoded by lmo4a_2259.
- H(+) + diphosphate(3-) + AMP + L-tyrosyl-tRNA(Tyr) <=> ATP + L-tyrosine zwitterion + tRNA(Tyr) in the intracellular. L-Tyrosine:tRNA(Tyr) ligase (AMP-forming) (EC 6.1.1.1), encoded by lmo4a_1658.
- H(+) + diphosphate(3-) + AMP + L-prolyl-tRNA(Pro) <=> L-proline + ATP + tRNA(Pro) in the intracellular. L-proline:tRNA(Pro) ligase (AMP-forming) (EC 6.1.1.15), encoded by lmo4a_1375.